Cyanoamino acid metabolism - Campylobacter jejuni subsp. jejuni MTVDSCj20
KEGG pathway cjv00460
Organism: Campylobacter jejuni subsp. jejuni MTVDSCj20 (Prokaryotes > Bacteria > Campylobacterota > Campylobacter)
The steps and any description are KEGG's general ones. This genome's genes are matched to them by orthology.
Class: Metabolism > Metabolism of other amino acids

## Reactions
* alpha-Aminopropiononitrile => Alanine. alpha-Aminopropiononitrile + 2 H2O <=> Alanine + Ammonia (R03542, EC 3.5.5.1). Catalysed by nitrilase: MTVDSCj20_1061.
* gamma-Amino-gamma-cyanobutanoate => Glutamate. gamma-Amino-gamma-cyanobutanoate + 2 H2O <=> Glutamate + Ammonia (R01887, EC 3.5.5.1). Catalysed by nitrilase: MTVDSCj20_1061.
* L-Asparagine => L-Aspartate. L-Asparagine + H2O <=> L-Aspartate + Ammonia (R00485, EC 3.5.1.1). Catalysed by L-asparaginase: ansB (MTVDSCj20_0028).
* 3-Cyano-L-alanine => gamma-Glutamyl-beta-cyanoalanine. 3-Cyano-L-alanine + L-Glutamate <=> gamma-Glutamyl-beta-cyanoalanine + H2O (R03970, EC 2.3.2.2). Catalysed by gamma-glutamyltranspeptidase / glutathione hydrolase: ggt (MTVDSCj20_0038).
* 3-Aminopropiononitrile => gamma-Glutamyl-beta-aminopropiononitrile. 3-Aminopropiononitrile + L-Glutamate <=> gamma-Glutamyl-beta-aminopropiononitrile + H2O (R03971, EC 2.3.2.2). Catalysed by gamma-glutamyltranspeptidase / glutathione hydrolase: ggt.
* Glycine <=> L-Serine. 5,10-Methylenetetrahydrofolate + Glycine + H2O <=> Tetrahydrofolate + L-Serine (R00945, EC 2.1.2.1). Catalysed by glycine hydroxymethyltransferase: glyA (MTVDSCj20_0372).
